Glutamate metabolism in an organism or community that the file does not name
Subsystem of ModelinRefCondition_hisp_c (bgoli/cbmpy-dev), a genome-scale metabolic model of an organism or community that the file does not name. It holds 6 reactions.
The model file names no subsystems; reactions are grouped by the subsystem or pathway that their identifiers have in BiGG, VMH, KEGG or MetaCyc, so a group may be only a fragment of its pathway.

- H+ + L-Glutamate → CO2 + 4-Aminobutanoate in the cytosol. Glutamate Decarboxylase (EC 4.1.1.15), no gene assigned.
- H2O + NADP+ + L-Glutamate ⇌ H+ + NADPH + 2-Oxoglutarate + Ammonium in the cytosol. glutamate dehydrogenase (NADP) (EC 1.4.1.13, 1.4.1.3, 1.4.1.4), no gene assigned.
- H+ + NADH + 2-Oxoglutarate + L-Glutamine → NAD+ + 2 L-Glutamate in the cytosol. glutamate synthase (NADH2) (EC 1.4.1.14), no gene assigned.
- ATP + L-Glutamate + Ammonium → ADP + H+ + Phosphate + L-Glutamine in the cytosol. glutamine synthetase (EC 6.3.1.2), no gene assigned.
- H2O + L-Glutamine → L-Glutamate + Ammonium in the cytosol. glutaminase (EC 1.4.1.13, 1.4.7.1, 3.5.1.2), no gene assigned.
- ATP + H2O + L-Glutamine + L-Glutamyl-tRNA(Gln) → ADP + H+ + Phosphate + L-Glutamate + L-Glutaminyl-tRNA(Gln) in the cytosol. glutamyl-tRNA(Gln) amidotransferase (EC 6.3.5.7), no gene assigned.